AGORA2 Staphylococcus aureus M0927: Pyrimidine synthesis
Organism: Staphylococcus aureus M0927
23 reactions and 14 genes.

1. Carbamoyl-Phosphate Synthase (Glutamine-Hydrolysing) (CBPS), EC 6.3.5.5
   2 ATP + L-glutamine + H2O + Bicarbonate → 2 ADP + Carbamoyl phosphate + L-glutamate + 2 H+ + phosphate  (cytosol)
   Genes: 1213734.3.1076_4.peg or 1213734.3.1077_1.peg

2. aspartate carbamoyltransferase (ASPCT), EC 2.1.3.2
   L-aspartate + Carbamoyl phosphate → N-Carbamoyl-L-aspartate + H+ + phosphate  (cytosol)
   Genes: 1213734.3.1074_5.peg

3. Dihydroorotase (DHORTS), EC 3.5.2.3
   (S)-dihydroorotate + H2O ⇌ N-Carbamoyl-L-aspartate + H+  (cytosol)
   Genes: 1213734.3.1075_6.peg

4. CTP Synthase (Glutamine) (CTPS2), EC 6.3.4.2
   ATP + L-glutamine + H2O + UTP → ADP + CTP + L-glutamate + 2 H+ + phosphate  (cytosol)
   Genes: 1213734.3.2060_19.peg

5. dihydoorotic acid dehydrogenase (quinone8) (DHORD2), EC 1.3.5.2
   (S)-dihydroorotate + Ubiquinone-8 → Orotate + Ubiquinol-8  (cytosol)
   Genes: 1213734.3.2514_12.peg

6. Orotidine-5-phosphate pyrophosphate phosphoribosyltransferase (OROTPT), EC 2.4.2.10
   Orotate + 5-Phospho-alpha-D-ribose 1-diphosphate → Orotidine 5-phosphate + Diphosphate  (cytosol)
   Genes: 1213734.3.1079_13.peg

7. Orotidine-5-Phosphate Decarboxylase (OMPDC), EC 4.1.1.23
   H+ + Orotidine 5-phosphate → CO2 + UMP  (cytosol)
   Genes: 1213734.3.1078_14.peg

8. dihydroorotic acid (menaquinone-8) (DHORD5), EC 1.3.5.2
   (S)-dihydroorotate + Menaquinone 8 → Menaquinol 8 + Orotate  (cytosol)
   Genes: 1213734.3.2514_12.peg

9. Uridine Kinase (ATP:Uridine) (URIK1), EC 2.7.1.213, 2.7.1.48
   ATP + Uridine → ADP + H+ + UMP  (cytosol)
   Genes: B470_RS15075

10. cytidine kinase (dCTP:Cytidine) (URIK10), EC 2.7.1.48
   Cytidine + dCTP → CMP + dCDP + H+  (cytosol)
   Genes: B470_RS15075

11. cytidine kinase (dUTP:Cytidine) (URIK11), EC 2.7.1.48
   Cytidine + dUTP → CMP + dUDP + H+  (cytosol)
   Genes: B470_RS15075

12. cytidine kinase (dATP:Cytidine) (URIK12), EC 2.7.1.48
   Cytidine + dATP → CMP + dADP + H+  (cytosol)
   Genes: B470_RS15075

13. cytidine kinase (dGTP:Cytidine) (URIK13), EC 2.7.1.48
   Cytidine + dGTP → CMP + dGDP + H+  (cytosol)
   Genes: B470_RS15075

14. cytidine kinase (dTTP:Cytidine) (URIK14), EC 2.7.1.48
   Cytidine + dTTP → CMP + dTDP + H+  (cytosol)
   Genes: B470_RS15075

15. uridine kinase (GTP:Uridine) (URIK2), EC 2.7.1.48
   GTP + Uridine → GDP + H+ + UMP  (cytosol)
   Genes: B470_RS15075

16. uridine kinase (ITP:Uridine) (URIK3), EC 2.7.1.48
   ITP(3-) + Uridine → H+ + IDP(3-) + UMP  (cytosol)
   Genes: B470_RS15075

17. uridine kinase (UTP:Uridine) (URIK4), EC 2.7.1.48
   Uridine + UTP → H+ + UDP + UMP  (cytosol)
   Genes: B470_RS15075

18. uridine kinase (dCTP:Uridine) (URIK5), EC 2.7.1.48
   dCTP + Uridine → dCDP + H+ + UMP  (cytosol)
   Genes: B470_RS15075

19. uridine kinase (dUTP:Uridine) (URIK6), EC 2.7.1.48
   dUTP + Uridine → dUDP + H+ + UMP  (cytosol)
   Genes: B470_RS15075

20. uridine kinase (dATP:Uridine) (URIK7), EC 2.7.1.48
   dATP + Uridine → dADP + H+ + UMP  (cytosol)
   Genes: B470_RS15075

21. uridine kinase (dGTP:Uridine) (URIK8), EC 2.7.1.48
   dGTP + Uridine → dGDP + H+ + UMP  (cytosol)
   Genes: B470_RS15075

22. uridine kinase (dTTP:Uridine) (URIK9), EC 2.7.1.48
   dTTP + Uridine → dTDP + H+ + UMP  (cytosol)
   Genes: B470_RS15075

23. yUMP synthetase (YUMPS), EC 4.2.1.70
   alpha-D-Ribose 5-phosphate + uracil ⇌ H2O + Pseudouridine 5-phosphate  (cytosol)
   Genes: (B470_RS13400 and B470_RS06870) or (B470_RS13030 and unknown gene and B470_RS15760 and unknown genes and B470_RS14495)

Genes: 1213734.3.1074_5.peg, 1213734.3.1076_4.peg, 1213734.3.1077_1.peg, 1213734.3.2060_19.peg, 1213734.3.2514_12.peg, 1213734.3.1075_6.peg, 1213734.3.1078_14.peg, 1213734.3.1079_13.peg, B470_RS15075, B470_RS13400, B470_RS06870, B470_RS13030, B470_RS15760, B470_RS14495